Cardiolipin Biosynthesis CL(16:1(9Z)/20:3(11Z,14Z,17Z)/14:0/18:4(6Z,9Z,12Z,15Z)) (SMP0210782)

Organism: Homo sapiens
Category: Metabolite Pathway / Metabolic

Reactions among these elements
1. Dihydroxyacetone phosphate + NADH => Glycerol 3-phosphate + NAD; catalyst: Glycerol-3-phosphate dehydrogenase [NAD(+)], cytoplasmic (GPD1)

Proteins
Glycerol-3-phosphate dehydrogenase [NAD(+)], cytoplasmic (GPD1, P21695); 1-Acyl-sn-glycerol-3-phosphate acyltransferase epsilon (AGPAT5, Q9NUQ2); Phosphatidate cytidylyltransferase 2 (CDS2, O95674); CDP-diacylglycerol--glycerol-3-phosphate 3-phosphatidyltransferase, mitochondrial (PGS1, Q32NB8); Phosphatidylglycerophosphatase and protein-tyrosine phosphatase 1 (PTPMT1, Q8WUK0); Cardiolipin synthase (CRLS1, Q9UJA2); Glycerol-3-phosphate acyltransferase

Genes in the diagram
GPAM

Metabolites
Coenzyme A; Cytidine monophosphate; Cytidine triphosphate; Dihydroxyacetone phosphate; Eicosatrienoyl-CoA; Glycerol 3-phosphate; Hydrogen Ion; LysoPA(16:1(9Z)/0:0); NAD; NADH; PG(16:0/16:0); Phosphate; Pyrophosphate; Water

Description
Cardiolipin (CL) is an important component of the inner mitochondrial membrane where it constitutes about 20% of the total lipid composition. It is essential for the optimal function of numerous enzymes that are involved in mitochondrial energy metabolism (Wikipedia). Cardiolipin biosynthesis occurs mainly in the mitochondria, but there also exists an alternative synthesis route for CDP-diacylglycerol that takes place in the endoplasmic reticulum. This second route may supplement this pathway. All membrane-localized enzymes are coloured dark green in the image. First, dihydroxyacetone phosphate (or glycerone phosphate) from glycolysis is used by the cytosolic enzyme glycerol-3-phosphate dehydrogenase [NAD(+)] to synthesize sn-glycerol 3-phosphate. Second, the mitochondrial outer membrane enzyme glycerol-3-phosphate acyltransferase esterifies an acyl-group to the sn-1 position of sn-glycerol 3-phosphate to form 1-acyl-sn-glycerol 3-phosphate (lysophosphatidic acid or LPA). Third, the enzyme 1-acyl-sn-glycerol-3-phosphate acyltransferase converts LPA into phosphatidic acid (PA or 1,2-diacyl-sn-glycerol 3-phosphate) by esterifying an acyl-group to the sn-2 position of the glycerol backbone. PA is then transferred to the inner mitochondrial membrane to continue cardiolipin synthesis. Fourth, magnesium-dependent phosphatidate cytidylyltransferase catalyzes the conversion of PA into CDP-diacylglycerol. Fifth, CDP-diacylglycerol--glycerol-3-phosphate 3-phosphatidyltransferase synthesizes phosphatidylglycerophosphate (PGP). Sixth, phosphatidylglycerophosphatase and protein-tyrosine phosphatase dephosphorylates PGP to form phosphatidylglycerol (PG). Last, cardiolipin synthase catalyzes the synthesis of cardiolipin by transferring a phosphatidyl group from a second CDP-diacylglycerol to PG. It requires a divalent metal cation cofactor.

References
PMID 16678169, PMID 21173190, PMID 22409430, PMID 18238778, PMID 24549054, PMID 7772607, PMID 14702039, PMID 17974005